One subsystem of AGORA2 Bacteroides vulgatus CL09T03C04, a genome-scale metabolic model of Bacteroides vulgatus CL09T03C04, version 2.01: 16 reactions and 2 genes.

1. Beta-galactosidase, mucin-type O-glycans, extracellular, periplasmatic
   F1alpha + H2O => Core 6 + D-Galactose  (periplasm)

2. N-acetylglucosaminidase, mucin-type O-glycans, extracellular, periplasmatic
   Core 6 + H2O => Tn antigen + N-acetyl-D-glucosamine  (periplasm)

3. N-acetylgalactosaminidase, mucin-type O-glycans, extracellular, periplasmatic
   Tn antigen + H2O => protein-linked serine or threonine residue (O-glycosylation site) + N-acetyl-D-galactosamine  (periplasm)

4. Beta-galactosidase, mucin-type O-glycans, extracellular, periplasmatic
   Core 8 + H2O => Tn antigen + D-Galactose  (periplasm)

5. N-acetylgalactosaminidase, mucin-type O-glycans, extracellular, periplasmatic
   Core 5 + H2O => Tn antigen + N-acetyl-D-galactosamine  (periplasm)

6. N-acetylgalactosaminidase, mucin-type O-glycans, extracellular, periplasmatic
   Core 7 + H2O => Tn antigen + N-acetyl-D-galactosamine  (periplasm)

7. N-acetylglucosaminidase, mucin-type O-glycans, extracellular, periplasmatic
   GlcNAc-alpha-1,4-Core 2 + H2O => N-acetyl-D-glucosamine + Core 2  (periplasm)

8. N-acetylglucosaminidase, mucin-type O-glycans, extracellular, periplasmatic
   Core 2 + H2O => T antigen (core 1) + N-acetyl-D-glucosamine  (periplasm)

9. Beta-galactosidase, mucin-type O-glycans, extracellular, periplasmatic
   T antigen (core 1) + H2O => Tn antigen + D-Galactose  (periplasm)

10. N-acetylglucosaminidase, mucin-type O-glycans, extracellular, periplasmatic
   GlcNAc-alpha-1,4-Core 1 + H2O => T antigen (core 1) + N-acetyl-D-glucosamine  (periplasm)

11. N-acetylglucosaminidase, mucin-type O-glycans, extracellular, periplasmatic
   Core 4 + H2O => N-acetyl-D-glucosamine + Core 3  (periplasm)

12. N-acetylglucosaminidase, mucin-type O-glycans, extracellular, periplasmatic
   Core 3 + H2O => Tn antigen + N-acetyl-D-glucosamine  (periplasm)

13. Sialidase, Cytosol (Neu2)
   GT1b + H2O => N-acetylneuraminate + GD1b  (cytosol)
   Genes: HMPREF1058_RS08195 or WP_005850991.1
   MetaNetX MNXR85310

14. Sialidase, mucin-type O-glycans, extracellular, periplasmatic
   H2O + sialyl-Tn antigen => Tn antigen + N-acetylneuraminate  (periplasm)

15. Sialidase, mucin-type O-glycans, extracellular, periplasmatic
   disialyl-T antigen + H2O => N-acetylneuraminate + sialyl-T antigen  (periplasm)

16. Sialidase, mucin-type O-glycans, extracellular, periplasmatic
   H2O + sialyl-T antigen => T antigen (core 1) + N-acetylneuraminate  (periplasm)

Subsystem: O-glycan degradation